Organism: Bos taurus
Category: Metabolic
Propagated by homology from PW027043

Summary:
A triglyceride (TG, triacylglycerol, TAG, or triacylglyceride) is an ester derived from glycerol and three fatty acids. Triglycerides are the main constituents of body fat in humans and other animals, as well as vegetable fat. They are also present in the blood to enable the bidirectional transference of adipose fat and blood glucose from the liver, and are a major component of human skin oils (Wikipedia). De novo biosynthesis of triglycerides is also known as the phosphatidic acid pathway, and it is mainly associated with the liver and adipose tissue. All membrane-localized enzymes are coloured dark green in the image. First, dihydroxyacetone phosphate (or glycerone phosphate) from glycolysis is used by the cytosolic enzyme glycerol-3-phosphate dehydrogenase [NAD(+)] to synthesize sn-glycerol 3-phosphate. Second, the mitochondrial outer membrane enzyme glycerol-3-phosphate acyltransferase esterifies an acyl-group to the sn-1 position of sn-glycerol 3-phosphate to form 1-acyl-sn-glycerol 3-phosphate (lysophosphatidic acid or LPA). The next three steps are localized to the endoplasmic reticulum membrane. The enzyme 1-acyl-sn-glycerol-3-phosphate acyltransferase converts LPA into phosphatidic acid (1,2-diacyl-sn-glycerol 3-phosphate) by esterifying an acyl-group to the sn-2 position of the glycerol backbone. Next, magnesium-dependent phosphatidate phosphatase catalyzes the conversion of phosphatidic acid into diacylglycerol. Last, the enzyme diacylglycerol O-acyltransferase synthesizes triacylglycerol from diacylglycerol and a fatty acyl-CoA.

Reactions:
1. NADH + Dihydroxyacetone phosphate + Hydrogen Ion => NAD + Glycerol 3-phosphate; catalysed by Glycerol-3-phosphate dehydrogenase [NAD(+)], cytoplasmic (GPD1)
2. Nonadecanoyl-CoA + Glycerol 3-phosphate => Coenzyme A + LPA(19:0/0:0); catalysed by Dihydroxyacetone phosphate acyltransferase (GNPAT)
3. Transport: LPA(19:0/0:0) [Mitochondrial Outer Membrane] => LPA(19:0/0:0) [Endoplasmic Reticulum Membrane]
4. Heneicosanoyl-CoA + LPA(19:0/0:0) => Coenzyme A + PA(19:0/21:0); catalysed by 1-acyl-sn-glycerol-3-phosphate acyltransferase alpha (AGPAT1)
5. Water + PA(19:0/21:0) => DG(19:0/21:0/0:0) + Phosphate; catalysed by Lipin 1 (LPIN1)
6. DG(19:0/21:0/0:0) + Tetradecanoyl-CoA => Coenzyme A + TG(19:0/21:0/14:0); catalysed by Diacylglycerol O-acyltransferase 1 (DGAT1)

Linked pathways:
Glycolysis via Dihydroxyacetone phosphate

Proteins:
Glycerol-3-phosphate dehydrogenase [NAD(+)], cytoplasmic (GPD1, Q5EA88); Dihydroxyacetone phosphate acyltransferase (GNPAT, A4IF87); Lipin 1 (LPIN1, E1BPE8); Diacylglycerol O-acyltransferase 1 (DGAT1, Q8MK44); 1-acyl-sn-glycerol-3-phosphate acyltransferase alpha (AGPAT1, Q95JH2)

Metabolites:
Coenzyme A; DG(19:0/21:0/0:0); Dihydroxyacetone phosphate; Glycerol 3-phosphate; Heneicosanoyl-CoA; Hydrogen Ion; LPA(19:0/0:0); NAD; NADH; Nonadecanoyl-CoA; PA(19:0/21:0); Phosphate; TG(19:0/21:0/14:0); Tetradecanoyl-CoA; Water

References:
PMID 8944226

Pathway: De Novo Triacylglycerol Biosynthesis TG(19:0/21:0/14:0) (SMP0108266, PW109308)